One subsystem of Path2Models BMID000000141601, a genome-scale metabolic model of Fluviicola taffensis (strain DSM 16823 / RW262 / RW262): 2 reactions and 3 genes.
The model assigns no subsystems; reactions are grouped by the KEGG pathway of their KEGG reaction, so a group may be only a fragment of its pathway. Arrows are two-way because the pipeline did not curate directions.

1. L-tyrosine:2-oxoglutarate aminotransferase, EC 2.6.1.1, 2.6.1.5, 2.6.1.57, 2.6.1.9
   2-oxoglutarate + L-tyrosine zwitterion <=> 3-(4-hydroxyphenyl)pyruvate + L-glutamate  (intracellular)
   Genes: Fluta_0625 or Fluta_2362 or Fluta_3931
   KEGG R00734

2. L-Tyrosine:oxygen oxidoreductase (deaminating), EC 1.4.3.2
   H(+) + H2O + dioxygen + L-tyrosine zwitterion <=> H(+) + NH4(+) + 3-(4-hydroxyphenyl)pyruvate + hydrogen peroxide  (intracellular)
   Genes: Fluta_0625 or Fluta_2362 or Fluta_3931
   KEGG R00729

Subsystem: Isoquinoline alkaloid biosynthesis